One subsystem of Coprococcus_catus_GD7_fna_assembly_RAST_fbamodel_SEED_model (hzauzqy/Exogenous-Nutrients), a genome-scale metabolic model of Pseudocoprococcus catus: 3 reactions and 2 genes.
The model file names no subsystems; reactions are grouped by the subsystem or pathway that their identifiers have in BiGG, VMH, KEGG or MetaCyc, so a group may be only a fragment of its pathway.

reaction | equation | compartment | EC | gene rule | PMID
UDP-N-acetylmuramate:L-alanine ligase (ADP-forming) | ATP + L-Alanine + UDP-MurNAc => H+ + ADP + Phosphate + UDP-N-acetylmuramoyl-L-alanine | cytosol_0 | 6.3.2.8 | COBRAProtein585 | -
UDP-N-acetylmuramoyl-L-alanine:D-glutamate ligase(ADP-forming) | ATP + UDP-N-acetylmuramoyl-L-alanine + D-Glutamate => H+ + ADP + Phosphate + UDP-N-acetylmuramoyl-L-alanyl-D-glutamate | cytosol_0 | 6.3.2.9 | COBRAProtein708 | -
glutamate racemase | L-Glutamate => D-Glutamate | cytosol_0 | 5.1.1.3 | unknown gene | -

Subsystem: D-Glutamine and D-glutamate metabolism